Primary bile acid biosynthesis in Wohlfahrtiimonas chitiniclastica
Subsystem of 400946.13 (emmamglass/ProbioticsAndWomensHealth), a genome-scale metabolic model of Wohlfahrtiimonas chitiniclastica. It holds 4 reactions and 1 gene.
The model file names no subsystems; reactions are grouped by the subsystem or pathway that their identifiers have in BiGG, VMH, KEGG or MetaCyc, so a group may be only a fragment of its pathway.
Gene identifiers with a prefix, such as shl:Shal_0591, appear to be sequence matches in KEGG and can belong to other species.

1. Glycochenodeoxycholate amidohydrolase (rxn02795_c), EC 3.5.1.24
   Glycochenodeoxycholate + H2O <=> Chenodiol + Glycine  (cytosol)
   Genes: shl:Shal_0591

2. Glycocholate amidohydrolase (rxn04068_c), EC 3.5.1.24
   Glycocholate + H2O <=> Cholate + Glycine  (cytosol)
   Genes: shl:Shal_0591

3. Taurocholate amidohydrolase (rxn02015_c), EC 3.5.1.24
   Taurocholate + H2O <=> Taurine + Cholate  (cytosol)
   Genes: shl:Shal_0591

4. chenodeoxycholoyltaurine amidohydrolase (rxn02796_c), EC 3.5.1.24, 3.5.1.74
   Taurochenodeoxycholate + H2O <=> Taurine + Chenodiol  (cytosol)
   Genes: shl:Shal_0591